model (SysBioChalmers/EnzymeConstrained_humanModels): Metabolism of other amino acids
Organism: Homo sapiens
16 reactions and 25 genes.

1. HMR_7128, EC 2.7.7.4
   ATP + H+ + selenate => adenylylselenate + PPi  (cytosol)
   Genes: PAPSS1 or PAPSS2

2. HMR_7129, EC 2.7.1.25
   adenylylselenate + ATP => 3-phosphoadenylylselenate + ADP + H+  (cytosol)
   Genes: PAPSS1 or PAPSS2

3. HMR_7130
   3-phosphoadenylylselenate + NADPH => H+ + NADP+ + PAP + selenite  (cytosol)

4. HMR_7131, EC 1.8.1.9
   4 H+ + 3 NADPH + selenite <=> 3 H2O + 3 NADP+ + selenide  (cytosol)
   Genes: TXNRD2 or TXNRD3 or TXNRD1

5. HMR_7133, EC 4.4.1.16
   alanine + H+ + pyridoxal-phosphate + selenide <=> pyridoxine-phosphate + selenocysteine  (cytosol)
   Genes: SCLY

6. HMR_7134, EC 4.4.1.1
   H2O + selenocystathionine <=> 2-oxobutyrate + H+ + NH3 + selenocysteine  (cytosol)
   Genes: CTH

7. HMR_7137, EC 4.4.1.1
   H2O + selenomethionine <=> 2-oxobutyrate + H+ + methaneselenol + NH3  (cytosol)
   Genes: CTH

8. HMR_7140, EC 2.1.1.9
   H+ + SAH + se-methyl-L-selenocysteine <=> SAM + selenocysteine  (cytosol)

9. HMR_7135, EC 4.2.1.22
   H2O + selenocystathionine => selenohomocysteine + serine  (cytosol)
   Genes: CBS

10. HMR_7136, EC 3.3.1.1
   H2O + se-adenosyl-L-selenohomocysteine <=> adenosine + selenohomocysteine  (cytosol)
   Genes: AHCY or AHCYL2 or AHCYL1

11. HMR_7138, EC 1.14.13.8
   H+ + NADPH + O2 + selenomethionine => H2O + NADP+ + selenomethionine-se-oxide  (cytosol)
   Genes: FMO3 or FMO1 or FMO4 or FMO2 or FMO5
   Evidence: PMID 17173378, 15037206

12. HMR_7139, EC 2.5.1.6
   ATP + H2O + selenomethionine <=> Pi + PPi + se-adenosylselenomethionine  (cytosol)
   Genes: MAT2B or MAT1A or MAT2A

13. HMR_7141, EC 4.4.1.16
   H2O + se-methyl-L-selenocysteine => H+ + methaneselenol + NH3 + pyruvate  (cytosol)
   Genes: SCLY

14. HMR_7647, EC 1.4.3.3
   D-alanine + H2O + O2 => H+ + H2O2 + NH3 + pyruvate  (peroxisome)
   Genes: DAO

15. HMR_8640, EC 2.1.1.37
   DNA + se-adenosylselenomethionine => DNA-5-methylcytosine + H+ + se-adenosyl-L-selenohomocysteine  (nucleus)
   Genes: DNMT3B or TRDMT1 or DNMT3A or DNMT1 or DNMT3L

16. HMR_8689, EC 1.4.3.3
   D-arginine + H2O + O2 => 5-guanidino-2-oxopentanoate + H+ + H2O2 + NH3  (peroxisome)
   Genes: DAO

Genes: PAPSS1, PAPSS2, TXNRD2, TXNRD3, TXNRD1, SCLY, CTH, CBS, AHCY, AHCYL2, AHCYL1, FMO3, FMO1, FMO4, FMO2, FMO5, MAT2B, MAT1A, MAT2A, DAO, DNMT3B, TRDMT1, DNMT3A, DNMT1, DNMT3L